Aminosugar metabolism in Pseudomonas aeruginosa
Subsystem of Pseudomonas_aeruginosa_KBase_DEMETER (hzauzqy/Exogenous-Nutrients), a genome-scale metabolic model of Pseudomonas aeruginosa. It holds 8 reactions and 10 genes.

reaction | equation | compartment | EC | gene rule | PMID
N-Acetylglucosamine-6-Phosphate Deacetylase | N-acetyl-D-glucosamine 6-phosphate(2-) + H2O → Acetate + D-Glucosamine 6-phosphate | cytosol | 3.5.1.25 | Pseudomonas_paraeruginosa_ATCC_9027.fna_assembly.RAST.CDS.4331 | -
Glucosamine-6-Phosphate Deaminase | D-Glucosamine 6-phosphate + H2O → D-Fructose 6-phosphate + Ammonium | cytosol | 3.5.99.6 | Pseudomonas_paraeruginosa_ATCC_9027.fna_assembly.RAST.CDS.4330 | -
Glutamine-Fructose-6-Phosphate Transaminase | D-Fructose 6-phosphate + L-glutamine → D-Glucosamine 6-phosphate + L-glutamate | cytosol | 2.6.1.16 | Pseudomonas_paraeruginosa_ATCC_9027.fna_assembly.RAST.CDS.4742 | -
N-acetylgalactosamine-6-phosphate amidohydrolase | N-Acetyl-D-galactosamine 6-phosphate + H2O → Acetate + D-galactosamine-6-phosphate | cytosol | - | Pseudomonas_paraeruginosa_ATCC_9027.fna_assembly.RAST.CDS.4331 | -
Hexosaminidase | N,N-diacetylchitobiose + H2O ⇌ 2 N-acetyl-D-glucosamine | cytosol | 3.2.1.52 | Pseudomonas_paraeruginosa_ATCC_9027.fna_assembly.RAST.CDS.4008 | -
UDP-N-Acetylglucosamine Diphosphorylase | N-Acetyl-D-glucosamine 1-phosphate + H+ + UTP → Diphosphate + UDP-N-acetyl-alpha-D-glucosamine(2-) | cytosol | 2.7.7.23 | Pseudomonas_paraeruginosa_ATCC_9027.fna_assembly.RAST.CDS.4740 and Pseudomonas_paraeruginosa_ATCC_9027.fna_assembly.RAST.CDS.4740 | -
UDP-N-acetylglucosamine acyltransferase | (R)-3-Hydroxytetradecanoyl-[acyl-carrier protein] + UDP-N-acetyl-alpha-D-glucosamine(2-) ⇌ acyl carrier protein + UDP-3-O-(3-hydroxytetradecanoyl)-N-acetylglucosamine | cytosol | 2.3.1.129 | Pseudomonas_paraeruginosa_ATCC_9027.fna_assembly.RAST.CDS.4462 or Pseudomonas_paraeruginosa_ATCC_9027.fna_assembly.RAST.CDS.2493 or Pseudomonas_paraeruginosa_ATCC_9027.fna_assembly.RAST.CDS.3968 or Pseudomonas_paraeruginosa_ATCC_9027.fna_assembly.RAST.CDS.3469 | -
UDP-N-acetylglucosamine 1-carboxyvinyltransferase (EC 2.5.1.7) | Phosphoenolpyruvate + UDP-N-acetyl-alpha-D-glucosamine(2-) ⇌ phosphate + UDP-N-acetyl-3-O-(1-carboxyvinyl)-D-glucosamine | cytosol | 2.5.1.7 | Pseudomonas_paraeruginosa_ATCC_9027.fna_assembly.RAST.CDS.5939 | -